Pentose phosphate pathway in Clostridium difficile R20291
Subsystem of AGORA 1.03 Clostridium difficile R20291, a genome-scale metabolic model of Clostridium difficile R20291. It holds 15 reactions and 23 genes.

reaction | equation | compartment | EC | gene rule | PMID
DRBK: Deoxyribokinase | ATP + 2-deoxy-D-ribose -> 2-deoxy-D-ribose 5-phosphate(2-) + ADP + H+ | cytosol | 2.7.1.15 | 645463.20.peg.324 | -
DRPAr: 2-Deoxy-D-ribose-5-phosphate acetaldehyde-lyase | 2-deoxy-D-ribose 5-phosphate(2-) <-> acetaldehyde + Glyceraldehyde 3-phosphate | cytosol | - | 645463.20.peg.1438 | -
EDA_R: 2-dehydro-3-deoxy-D-gluconate-6-phosphate | 2-Dehydro-3-deoxy-D-gluconate 6-phosphate <-> Glyceraldehyde 3-phosphate + pyruvate | cytosol | - | 645463.20.peg.3754 | -
TALA: Transaldolase | Glyceraldehyde 3-phosphate + Sedoheptulose 7-phosphate <-> D-Erythrose 4-phosphate + D-Fructose 6-phosphate | cytosol | 2.2.1.2 | 645463.20.peg.2183 or 645463.20.peg.2395 or 645463.20.peg.3151 | -
FBA3: Sedoheptulose 1,7-bisphosphate D-glyceraldehyde-3-phosphate-lyase | Sedoheptulose 1,7-bisphosphate <-> Dihydroxyacetone phosphate + D-Erythrose 4-phosphate | cytosol | 4.1.2, 4.1.2.13 | 645463.20.peg.3119 or 645463.20.peg.3191 or 645463.20.peg.404 | -
TKT2: Transketolase | D-Erythrose 4-phosphate + D-xylulose 5-phosphate(2-) <-> D-Fructose 6-phosphate + Glyceraldehyde 3-phosphate | cytosol | 2.2.1.1 | (645463.20.peg.2387 and 645463.20.peg.2388) or (645463.20.peg.3549 and 645463.20.peg.3550) | -
TKT1: Transketolase | alpha-D-Ribose 5-phosphate + D-xylulose 5-phosphate(2-) <-> Glyceraldehyde 3-phosphate + Sedoheptulose 7-phosphate | cytosol | 2.2.1.1 | (645463.20.peg.2387 and 645463.20.peg.2388) or (645463.20.peg.3549 and 645463.20.peg.3550) | -
PFK_3: ATPSedoheptulose 7-phosphate 1-phosphotransferase | ATP + Sedoheptulose 7-phosphate -> ADP + H+ + Sedoheptulose 1,7-bisphosphate | cytosol | 2.7.1, 2.7.1.11 | 645463.20.peg.3463 or 645463.20.peg.3155 | -
r0570: 2-Deoxy-D-Ribose 1-Phosphate 1, 5-Phosphomutase Ec:5.4.2.7 | 2-Deoxy-D-ribose 1-phosphate <-> 2-deoxy-D-ribose 5-phosphate(2-) | cytosol | - | 645463.20.peg.1137 | -
PPM: Phosphopentomutase | alpha-D-Ribose 1-phosphate <-> alpha-D-Ribose 5-phosphate | cytosol | 5.4.2, 5.4.2.2, 5.4.2.7 | 645463.20.peg.1137 | -
PRPPS: Phosphoribosylpyrophosphate Synthetase | ATP + alpha-D-Ribose 5-phosphate <-> AMP + H+ + 5-Phospho-alpha-D-ribose 1-diphosphate | cytosol | 2.7.6.1 | 645463.20.peg.3607 | -
RPI: Ribose-5-Phosphate Isomerase | alpha-D-Ribose 5-phosphate <-> D-ribulose 5-phosphate(2-) | cytosol | 5.3.1.6 | 645463.20.peg.2386 or 645463.20.peg.3571 | -
RPE: Ribulose 5-Phosphate 3-Epimerase | D-ribulose 5-phosphate(2-) <-> D-xylulose 5-phosphate(2-) | cytosol | 5.1.3.1 | 645463.20.peg.2655 or 645463.20.peg.2385 or 645463.20.peg.3154 | -
RBK: Ribokinase | ATP + D-ribose -> ADP + H+ + alpha-D-Ribose 5-phosphate | cytosol | 2.7.1.15 | 645463.20.peg.324 | -
XYLK: Xylulokinase | ATP + D-xylulose -> ADP + H+ + D-xylulose 5-phosphate(2-) | cytosol | 2.7.1.17 | 645463.20.peg.3103 | -